One subsystem of AGORA2 Bacillus cereus ISP3191, a genome-scale metabolic model of Bacillus cereus ISP3191, version 2.01: 15 reactions and 28 genes.

1. ATP:erythritol 4-phosphotransferase
   ATP + Erythritol ⇌ ADP + D-Erythritol 4-phosphate  (cytosol)
   Genes: WP_000759990.1 or IGW_RS19100

2. D-Fructose 1-Phosphate D-Glyceraldehyde-3-Phosphate-Lyase, EC 4.1.2.13
   D-Fructose 1-phosphate ⇌ Dihydroxyacetone phosphate + D-Glyceraldehyde  (cytosol)
   Genes: IGW_RS24990

3. Triokinase, EC 2.7.1.28
   ATP + D-Glyceraldehyde → ADP + Glyceraldehyde 3-phosphate + H+  (cytosol)
   Genes: WP_000869559.1 or IGW_RS23390 or IGW_RS13430 or IGW_RS13495 or IGW_RS22610 or IGW_RS17420

4. Fructose-2, 6-Bisphosphate 2-Phosphatase, EC 3.1.3.46
   beta-D-fructofuranose 2,6-bisphosphate(4-) + H2O → D-Fructose 6-phosphate + phosphate  (cytosol)
   Genes: IGW_RS03985 or IGW_RS08975

5. ADP:D-fructose-6-phosphate 1-phosphotransferase
   ADP + D-Fructose 6-phosphate ⇌ AMP + D-Fructose 1,6-bisphosphate + H+  (cytosol)
   Genes: WP_001132851.1 or IGW_RS20995

6. ITP:D-fructose-6-phosphate 1-phosphotransferase
   D-Fructose 6-phosphate + ITP(3-) ⇌ D-Fructose 1,6-bisphosphate + H+ + IDP(3-)  (cytosol)
   Genes: IGW_RS24130 or IGW_RS24135 or WP_000148227.1

7. Mannose-6-Phosphate Isomerase, EC 5.3.1.8
   D-Mannose 6-phosphate ⇌ D-Fructose 6-phosphate  (cytosol)
   Genes: IGW_RS08405 or IGW_RS09790

8. UTP:D-Fructose-6-Phosphate 1-Phosphotransferase
   D-Fructose 6-phosphate + UTP → D-Fructose 1,6-bisphosphate + H+ + UDP  (cytosol)
   Genes: IGW_RS24135 or IGW_RS24130 or WP_000148227.1

9. Fucokinase, EC 2.7.1.52
   ATP + L-fucose → ADP + L-Fucose 1-phosphate + H+  (cytosol)
   Genes: IGW_RS05955 or WP_000640848.1

10. mannose-1-phosphate guanylyltransferase, EC 2.7.7.13
   GTP + H+ + D-Mannose 1-phosphate → GDP-alpha-D-mannose(2-) + Diphosphate  (cytosol)
   Genes: IGW_RS03150 or IGW_RS03150

11. Phosphomannomutase, EC 5.4.2.8
   D-Mannose 1-phosphate ⇌ D-Mannose 6-phosphate  (cytosol)
   Genes: IGW_RS03150 or WP_001104191.1

12. salicylaldehyde:NAD+ oxidoreductase
   H2O + NAD+ + Salicylaldehyde ⇌ 2 H+ + NADH + Salicylic acid, o-Hydroxybenzoic acid  (cytosol)
   Genes: WP_000414849.1 or IGW_RS05535

13. xylose isomerase, EC 5.3.1.5
   D-glucose ⇌ D-Fructose  (cytosol)
   Genes: WP_000103658.1 or IGW_RS27115

14. Hexokinase (D-Fructose:ATP), EC 2.7.1.1, 2.7.1.4
   ATP + D-Fructose → ADP + D-Fructose 6-phosphate + H+  (cytosol)
   Genes: IGW_RS20445 or WP_001246645.1

15. UTP:D-Tagatose 6-phosphate 1-phosphotransferase
   D-Tagatose 6-phosphate + UTP ⇌ H+ + D-Tagatose 1,6-biphosphate + UDP  (cytosol)
   Genes: WP_000148227.1 or IGW_RS24130 or IGW_RS24135

Subsystem: Fructose and mannose metabolism